One subsystem of gapfilled_cpd15432_c0 (C-CoMP-STC/GEM-mit1002), a genome-scale metabolic model of an organism or community that the file does not name: 10 reactions and 2 genes.
The model file names no subsystems; reactions are grouped by the subsystem or pathway that their identifiers have in BiGG, VMH, KEGG or MetaCyc, so a group may be only a fragment of its pathway.

1. L-Lysine 2,3-aminomutase, EC 5.4.3.2
   L-Lysine <=> L-beta-Lysine  (cytosol)
   Genes: 661

2. Butanoyl-CoA:(acceptor) 2,3-oxidoreductase, EC 1.3.1.44, 1.3.8.1
   NADH + H+ + Crotonyl-CoA => NAD + Butyryl-CoA  (cytosol)
   Genes: 3377

3. Butanoyl-CoA:acetoacetate CoA-transferase, EC 2.8.3.9
   Butyryl-CoA + Acetoacetate <=> Butyrate + Acetoacetyl-CoA  (cytosol)

4. 6-Amino-2-oxohexanoate cyclation
   2-Oxo-6-aminocaproate => H2O + H+ + delta1-Piperideine-2-carboxylate  (cytosol)

5. 5-Aminopentanamide amidohydrolase, EC 3.5.1.30
   H2O + 5-Aminopentanamide => NH3 + 5-Aminopentanoate  (cytosol)

6. 5-Aminopentanoate:2-oxoglutarate aminotransferase, EC 2.6.1.48
   2-Oxoglutarate + 5-Aminopentanoate <=> L-Glutamate + 5-Oxopentanoate  (cytosol)

7. glutarate-semialdehyde:NAD+ oxidoreductase, EC 1.2.1.20
   H2O + NAD + 5-Oxopentanoate <=> NADH + 2 H+ + Glutarate  (cytosol)

8. L-Pipecolate:oxygen 1,6-oxidoreductase, EC 1.5.3.7
   O2 + L-Pipecolate => H2O2 + H+ + delta1-Piperideine-6-L-carboxylate  (cytosol)

9. lysine racemase, EC 5.1.1.5, 5.1.1.9
   L-Lysine <=> D-Lysine  (cytosol)

10. L-lysine carboxy-lyase (cadaverine-forming), EC 4.1.1.18
   L-Lysine + H+ => CO2 + Cadaverine  (cytosol)

Genes: 661, 3377

Subsystem: Lysine degradation